# Cardiolipin Biosynthesis CL(18:0/18:1(11Z)/18:0/22:5(4Z,7Z,10Z,13Z,16Z)) (SMP0069556, PW070569)

Organism: Mus musculus
Category: Metabolic

## Summary
Cardiolipin (CL) is an important component of the inner mitochondrial membrane where it constitutes about 20% of the total lipid composition. It is essential for the optimal function of numerous enzymes that are involved in mitochondrial energy metabolism (Wikipedia). Cardiolipin biosynthesis occurs mainly in the mitochondria, but there also exists an alternative synthesis route for CDP-diacylglycerol that takes place in the endoplasmic reticulum. This second route may supplement this pathway. All membrane-localized enzymes are coloured dark green in the image. First, dihydroxyacetone phosphate (or glycerone phosphate) from glycolysis is used by the cytosolic enzyme glycerol-3-phosphate dehydrogenase [NAD(+)] to synthesize sn-glycerol 3-phosphate. Second, the mitochondrial outer membrane enzyme glycerol-3-phosphate acyltransferase esterifies an acyl-group to the sn-1 position of sn-glycerol 3-phosphate to form 1-acyl-sn-glycerol 3-phosphate (lysophosphatidic acid or LPA). Third, the enzyme 1-acyl-sn-glycerol-3-phosphate acyltransferase converts LPA into phosphatidic acid (PA or 1,2-diacyl-sn-glycerol 3-phosphate) by esterifying an acyl-group to the sn-2 position of the glycerol backbone. PA is then transferred to the inner mitochondrial membrane to continue cardiolipin synthesis. Fourth, magnesium-dependent phosphatidate cytidylyltransferase catalyzes the conversion of PA into CDP-diacylglycerol. Fifth, CDP-diacylglycerol--glycerol-3-phosphate 3-phosphatidyltransferase synthesizes phosphatidylglycerophosphate (PGP). Sixth, phosphatidylglycerophosphatase and protein-tyrosine phosphatase dephosphorylates PGP to form phosphatidylglycerol (PG). Last, cardiolipin synthase catalyzes the synthesis of cardiolipin by transferring a phosphatidyl group from a second CDP-diacylglycerol to PG. It requires a divalent metal cation cofactor.

## Steps
1. NADH + Dihydroxyacetone phosphate + Hydrogen Ion => NAD + Glycerol 3-phosphate; catalyst: Glycerol-3-phosphate dehydrogenase [NAD(+)], cytoplasmic (Gpd1)
2. Stearoyl-CoA + Glycerol 3-phosphate => Coenzyme A + LPA(18:0/0:0); catalyst: Glycerol-3-phosphate acyltransferase 1, mitochondrial (Gpam)
3. LPA(18:0/0:0) + cis-Vaccenoyl-CoA => Coenzyme A + PA(18:0/18:1(11Z)); catalyst: 1-acyl-sn-glycerol-3-phosphate acyltransferase epsilon (Agpat5)
4. Transport: PA(18:0/18:1(11Z)) [Mitochondrial Outer Membrane] => PA(18:0/18:1(11Z)) [Mitochondrial Inner Membrane]
5. Cytidine triphosphate + PA(18:0/18:1(11Z)) => CDP-DG(18:0/18:1(11Z)) + Pyrophosphate; catalyst: Phosphatidate cytidylyltransferase 2 (Cds2); EC 2.7.7.41
6. CDP-DG(18:0/18:1(11Z)) + Glycerol 3-phosphate => Cytidine monophosphate + PGP(18:0/18:1(11Z)); catalyst: CDP-diacylglycerol--glycerol-3-phosphate 3-phosphatidyltransferase, mitochondrial (Pgs1); EC 2.7.8.5
7. Water + PGP(18:0/18:1(11Z)) => PG(18:0/18:1(11Z)) + Phosphate; catalyst: Phosphatidylglycerophosphatase and protein-tyrosine phosphatase 1 (Ptpmt1)
8. CDP-DG(18:0/22:5(4Z,7Z,10Z,13Z,16Z)) + PG(18:0/18:1(11Z)) => CL(18:0/18:1(11Z)/18:0/22:5(4Z,7Z,10Z,13Z,16Z)) + Cytidine monophosphate; catalyst: Cardiolipin synthase (CMP-forming) (Crls1)

## Linked pathways
Glycolysis via Dihydroxyacetone phosphate

## Proteins
Glycerol-3-phosphate acyltransferase 1, mitochondrial (Gpam, Q61586); Phosphatidylglycerophosphatase and protein-tyrosine phosphatase 1 (Ptpmt1, Q66GT5); CDP-diacylglycerol--glycerol-3-phosphate 3-phosphatidyltransferase, mitochondrial (Pgs1, Q8BHF7); Phosphatidate cytidylyltransferase 2 (Cds2, Q99L43); 1-acyl-sn-glycerol-3-phosphate acyltransferase epsilon (Agpat5, Q9D1E8); Cardiolipin synthase (CMP-forming) (Crls1, Q80ZM8); Glycerol-3-phosphate dehydrogenase [NAD(+)], cytoplasmic (Gpd1, P13707)

## Metabolites
CDP-DG(18:0/18:1(11Z)); CDP-DG(18:0/22:5(4Z,7Z,10Z,13Z,16Z)); CL(18:0/18:1(11Z)/18:0/22:5(4Z,7Z,10Z,13Z,16Z)); Coenzyme A; Cytidine monophosphate; Cytidine triphosphate; Dihydroxyacetone phosphate; Glycerol 3-phosphate; Hydrogen Ion; LPA(18:0/0:0); NAD; NADH; PA(18:0/18:1(11Z)); PG(18:0/18:1(11Z)); PGP(18:0/18:1(11Z)); Phosphate; Pyrophosphate; Stearoyl-CoA; Water; cis-Vaccenoyl-CoA